# Microbial metabolism in diverse environments - Mesorhizobium opportunistum (part 2 of 3)
KEGG pathway mop01120
Organism: Mesorhizobium opportunistum (Prokaryotes > Bacteria > Alphaproteobacteria > Mesorhizobium)
Derived from the reference map by orthology, which does not show that the pathway is active here.

Further reactions
Glutaryl-CoA <=> Crotonoyl-CoA. Glutaryl-CoA + Electron-transferring flavoprotein <=> Crotonoyl-CoA + Reduced electron-transferring flavoprotein + CO2 (R02488, EC 1.3.8.6). Catalysed by glutaryl-CoA dehydrogenase: Mesop_2038.
L-Lysine <=> D-Lysine (R00460, EC 5.1.1.10). Catalysed by amino-acid racemase: Mesop_1205.
Delta1-Piperideine-2-carboxylate <=> L-Pipecolate. L-Pipecolate + NADP+ <=> Delta1-Piperideine-2-carboxylate + NADPH + H+ (R02203, EC 1.5.1.21). Catalysed by delta1-piperideine-2-carboxylate reductase: Mesop_2813.
L-2-Aminoadipate 6-semialdehyde <=> L-2-Aminoadipate (R13037). Catalysed by L-aminoadipate-semialdehyde dehydrogenase: Mesop_2046.
trans-Cinnamate <=> cis-3-(3-Carboxyethenyl)-3,5-cyclohexadiene-1,2-diol. trans-Cinnamate + Oxygen + NADH + H+ <=> cis-3-(3-Carboxyethenyl)-3,5-cyclohexadiene-1,2-diol + NAD+ (R06783, EC 1.14.12.19). Catalysed by 3-phenylpropionate/trans-cinnamate dioxygenase ferredoxin reductase component: Mesop_0043, Mesop_0470; 3-phenylpropionate/trans-cinnamate dioxygenase ferredoxin component: Mesop_0471, Mesop_3409.
5-Carboxy-2-pentenoyl-CoA <=> (3S)-3-Hydroxyadipyl-CoA. 5-Carboxy-2-pentenoyl-CoA + H2O <=> (3S)-3-Hydroxyadipyl-CoA (R06942, EC 4.2.1.17). Catalysed by enoyl-CoA hydratase: Mesop_6684; 3-hydroxyacyl-CoA dehydrogenase / enoyl-CoA hydratase / 3-hydroxybutyryl-CoA epimerase: Mesop_6649.
(3S)-3-Hydroxyadipyl-CoA <=> 3-Oxoadipyl-CoA. (3S)-3-Hydroxyadipyl-CoA + NAD+ <=> 3-Oxoadipyl-CoA + NADH + H+ (R06941, EC 1.1.1.157, 1.1.1.35). Catalysed by 3-hydroxybutyryl-CoA dehydrogenase: Mesop_1623; 3-hydroxyacyl-CoA dehydrogenase / enoyl-CoA hydratase / 3-hydroxybutyryl-CoA epimerase: Mesop_6649.
3-Oxoadipyl-CoA <=> Succinyl-CoA. Succinyl-CoA + Acetyl-CoA <=> CoA + 3-Oxoadipyl-CoA (R00829, EC 2.3.1.174). Catalysed by 3-oxoadipyl-CoA thiolase: Mesop_1125.
Acetate <=> Acetyl phosphate. ATP + Acetate <=> ADP + Acetyl phosphate (R00315, EC 2.7.2.1). Catalysed by acetate kinase: Mesop_2999.
Acetate <=> Acetyl-CoA. ATP + Acetate + CoA <=> AMP + Diphosphate + Acetyl-CoA (R00235, EC 6.2.1.1). Catalysed by acetyl-CoA synthetase: Mesop_1191, Mesop_3215.
Formate + Tetrahydrofolate <=> 10-Formyltetrahydrofolate. Tetrahydrofolate + Formate + ATP <=> ADP + Orthophosphate + 10-Formyltetrahydrofolate (R00943, EC 6.3.4.3). Catalysed by formate--tetrahydrofolate ligase: Mesop_2230.
10-Formyltetrahydrofolate <=> 5,10-Methenyltetrahydrofolate. 5,10-Methenyltetrahydrofolate + H2O <=> 10-Formyltetrahydrofolate + H+ (R01655, EC 3.5.4.9). Catalysed by methylenetetrahydrofolate dehydrogenase (NADP+) / methenyltetrahydrofolate cyclohydrolase: Mesop_2536, Mesop_2702.
5,10-Methenyltetrahydrofolate <=> 5,10-Methylenetetrahydrofolate. 5,10-Methylenetetrahydrofolate + NADP+ <=> 5,10-Methenyltetrahydrofolate + NADPH (R01220, EC 1.5.1.5). Catalysed by methylenetetrahydrofolate dehydrogenase (NADP+) / methenyltetrahydrofolate cyclohydrolase: Mesop_2536, Mesop_2702.
5,10-Methylenetetrahydrofolate <=> 5-Methyltetrahydrofolate. 5-Methyltetrahydrofolate + NAD+ <=> 5,10-Methylenetetrahydrofolate + NADH + H+ (R07168, EC 1.5.1.54). Catalysed by methylenetetrahydrofolate reductase (NADH): Mesop_3512, Mesop_3855.
5-Aminopentanal <=> 5-Aminopentanoate. 5-Aminopentanal + NAD+ + H2O <=> 5-Aminopentanoate + NADH + H+ (R12215, EC 1.2.1.19). Catalysed by aminobutyraldehyde dehydrogenase: Mesop_0149.
Nicotinate <=> 6-Hydroxynicotinate. Nicotinate + H2O + 2 Ferricytochrome <=> 6-Hydroxynicotinate + 2 Ferrocytochrome + 2 H+ (R09473, EC 1.17.2.1). Catalysed by nicotinate dehydrogenase subunit A: Mesop_2583; nicotinate dehydrogenase subunit B: Mesop_2584.
Maleic acid <=> Fumarate (R01087, EC 5.2.1.1). Catalysed by maleate isomerase: Mesop_5924.
(2R)-3-Sulfolactate <=> 3-Sulfopyruvate. (2R)-3-Sulfolactate + NAD+ <=> 3-Sulfopyruvate + NADH + H+ (R07136, EC 1.1.1.37). Catalysed by malate dehydrogenase: Mesop_1025.
D-Galactonate <=> 2-Dehydro-3-deoxy-D-galactonate. D-Galactonate <=> 2-Dehydro-3-deoxy-D-galactonate + H2O (R03033, EC 4.2.1.6). Catalysed by galactonate dehydratase: Mesop_0286, Mesop_0507, Mesop_0511, Mesop_2345, Mesop_2574, Mesop_2580, Mesop_2859.
2-Hydroxy-5-carboxymethylmuconate semialdehyde <=> 5-Carboxymethyl-2-hydroxymuconate. 2-Hydroxy-5-carboxymethylmuconate semialdehyde + NAD+ + H2O <=> 5-Carboxymethyl-2-hydroxymuconate + NADH + H+ (R04418, EC 1.2.1.60). Catalysed by 5-carboxymethyl-2-hydroxymuconic-semialdehyde dehydrogenase: Mesop_0692.
5-Carboxymethyl-2-hydroxymuconate <=> 5-Carboxy-2-oxohept-3-enedioate (R04379, EC 5.3.3.10). Catalysed by 5-carboxymethyl-2-hydroxymuconate isomerase: Mesop_0691.
2-Hydroxycyclohexane-1-carbonyl-CoA <=> 2-Oxocyclohexane-1-carbonyl-CoA. 2-Hydroxycyclohexane-1-carbonyl-CoA + NAD+ <=> 2-Oxocyclohexane-1-carbonyl-CoA + NADH + H+ (R05582, EC 1.1.1.-). Catalysed by 2-hydroxycyclohexanecarboxyl-CoA dehydrogenase: Mesop_6009.
Trimethylamine <=> 2-(Methylthio)ethanesulfonate. Trimethylamine + Coenzyme M <=> 2-(Methylthio)ethanesulfonate + Dimethylamine (R09124, EC 2.1.1.250). Catalysed by trimethylamine---corrinoid protein Co-methyltransferase: Mesop_0129, Mesop_3463, Mesop_3571, Mesop_3864, Mesop_3878, Mesop_5037.
S,S-Dimethyl-beta-propiothetin <=> Dimethyl sulfide + Acrylic acid (R02574, EC 4.4.1.3). Catalysed by dimethylpropiothetin dethiomethylase: Mesop_3887.
3-Oxopropanoate <=> Acetyl-CoA. 3-Oxopropanoate + CoA + NAD+ <=> Acetyl-CoA + CO2 + NADH + H+ (R00705, EC 1.2.1.18, 1.2.1.27). Catalysed by malonate-semialdehyde dehydrogenase (acetylating) / methylmalonate-semialdehyde dehydrogenase: Mesop_1257.
3-Oxopropanoate <=> Acetyl-CoA. 3-Oxopropanoate + CoA + NADP+ <=> Acetyl-CoA + CO2 + NADPH + H+ (R00706, EC 1.2.1.18). Catalysed by malonate-semialdehyde dehydrogenase (acetylating) / methylmalonate-semialdehyde dehydrogenase: Mesop_1257.
Oxaloacetate <=> Phosphoenolpyruvate. ATP + Oxaloacetate <=> ADP + Phosphoenolpyruvate + CO2 (R00341, EC 4.1.1.49). Catalysed by phosphoenolpyruvate carboxykinase (ATP): Mesop_0394.
2-Oxo-2,3-dihydrofuran-5-acetate <=> 3-Oxoadipate. 2-Oxo-2,3-dihydrofuran-5-acetate + H2O <=> 3-Oxoadipate (R02991, EC 3.1.1.24). Catalysed by 3-oxoadipate enol-lactonase: Mesop_2442, Mesop_5849, Mesop_5857.
Nitrite <=> Nitric oxide. Nitric oxide + H2O + Ferricytochrome c <=> Nitrite + Ferrocytochrome c + H+ (R00783, EC 1.7.2.1). Catalysed by nitrite reductase (NO-forming): Mesop_6034.
Nitrite <=> Nitric oxide. Nitric oxide + H2O + Oxidized azurin <=> Nitrite + Reduced azurin + H+ (R00785, EC 1.7.2.1). Catalysed by nitrite reductase (NO-forming): Mesop_6034.
Methanol <=> Formaldehyde. Methanol + 2 Ferricytochrome cL <=> Formaldehyde + 2 Ferrocytochrome cL + 2 H+ (R01146, EC 1.1.2.10). Catalysed by lanthanide-dependent methanol dehydrogenase: Mesop_4366.
Acetaldehyde <=> Acetate. Acetaldehyde + NAD+ + H2O <=> Acetate + NADH + H+ (R00710, EC 1.2.1.3). Catalysed by aldehyde dehydrogenase (NAD+): Mesop_0717, Mesop_2914, Mesop_3113, Mesop_6015, Mesop_6340.
Acetaldehyde <=> Acetate. Acetaldehyde + NADP+ + H2O <=> Acetate + NADPH + H+ (R00711, EC 1.2.1.-). Catalysed by aldehyde dehydrogenase: Mesop_6021.
Acetylene <=> Ethylene. Acetylene + Reduced ferredoxin + 2 H+ + ATP + H2O <=> Ethylene + Oxidized ferredoxin + ADP + Orthophosphate (R05496, EC 1.18.6.1). Catalysed by nitrogenase molybdenum-iron protein alpha chain: Mesop_6392; nitrogenase iron protein NifH: Mesop_6393; nitrogenase molybdenum-iron protein beta chain: Mesop_6391.
Glycolate <=> Glyoxylate. Glycolate + NADP+ <=> Glyoxylate + NADPH + H+ (R00465, EC 1.1.1.79). Catalysed by glyoxylate/hydroxypyruvate reductase: Mesop_0071, Mesop_2916.
Glycolate <=> Glyoxylate. Glycolate + Oxygen <=> Glyoxylate + Hydrogen peroxide (R00475, EC 1.1.3.15). Catalysed by glycolate dehydrogenase FAD-linked subunit: Mesop_2699; glycolate dehydrogenase FAD-binding subunit: Mesop_2700; glycolate dehydrogenase iron-sulfur subunit: Mesop_2701.
Glycolate <=> Glyoxylate. Glycolate + Acceptor <=> Glyoxylate + Reduced acceptor (R00476, EC 1.1.99.14). Catalysed by glycolate dehydrogenase FAD-linked subunit: Mesop_2699; glycolate dehydrogenase FAD-binding subunit: Mesop_2700; glycolate dehydrogenase iron-sulfur subunit: Mesop_2701.
Glycolate <=> Glyoxylate. Glycolate + NAD+ <=> Glyoxylate + NADH + H+ (R00717, EC 1.1.1.26). Catalysed by glyoxylate reductase: Mesop_0006.
Fumarate + Acetoacetate <=> 4-Fumarylacetoacetate. Acetoacetate + Fumarate <=> 4-Fumarylacetoacetate + H2O (R01364, EC 3.7.1.2). Catalysed by fumarylacetoacetate (FAA) hydrolase: Mesop_5017.
(S)-Malate <=> Glyoxylate. (S)-Malate + CoA <=> Acetyl-CoA + H2O + Glyoxylate (R00472, EC 2.3.3.9). Catalysed by malate synthase: Mesop_0760.
Pyruvate <=> Phosphoenolpyruvate. ATP + Pyruvate <=> ADP + Phosphoenolpyruvate (R00200, EC 2.7.1.40). Catalysed by pyruvate kinase: Mesop_1365.
Phosphonoacetaldehyde <=> Phosphonoacetate. Phosphonoacetaldehyde + NAD+ + H2O <=> Phosphonoacetate + NADH + H+ (R04251, EC 1.2.1.-). Catalysed by phosphonoacetaldehyde dehydrogenase: Mesop_5912.
Phosphonoacetate <=> Acetate. Phosphonoacetate + H2O <=> Acetate + Orthophosphate (R00318, EC 3.11.1.2). Catalysed by phosphonoacetate hydrolase: Mesop_5913.
Pyruvate <=> Acetyl-CoA. Pyruvate + CoA + NAD+ <=> Acetyl-CoA + CO2 + NADH + H+ (R00209, EC 1.2.1.104). Catalysed by pyruvate dehydrogenase E1 component subunit alpha: Mesop_4546; pyruvate dehydrogenase E1 component subunit beta: Mesop_4545; pyruvate dehydrogenase E1 component: Mesop_2825; dihydrolipoyl dehydrogenase: Mesop_0914, Mesop_1035, Mesop_4541; pyruvate dehydrogenase E2 component (dihydrolipoyllysine-residue acetyltransferase): Mesop_1508, Mesop_4544.
Pyruvate + Succinate semialdehyde <=> 2,4-Dihydroxyhept-2-enedioate. Succinate semialdehyde + Pyruvate <=> 2,4-Dihydroxyhept-2-enedioate (R01647, EC 4.1.2.52). Catalysed by 4-hydroxy-2-oxoheptanedioate aldolase: Mesop_0110, Mesop_4791.
Succinate semialdehyde <=> Succinate. Succinate semialdehyde + NAD+ + H2O <=> Succinate + NADH + H+ (R00713, EC 1.2.1.16). Catalysed by succinate-semialdehyde dehydrogenase / glutarate-semialdehyde dehydrogenase: Mesop_2912, Mesop_3909, Mesop_6246, Mesop_6264.
Succinate semialdehyde <=> Succinate. Succinate semialdehyde + NADP+ + H2O <=> Succinate + NADPH + H+ (R00714, EC 1.2.1.16, 1.2.1.79). Catalysed by succinate-semialdehyde dehydrogenase / glutarate-semialdehyde dehydrogenase: Mesop_2912, Mesop_3909, Mesop_6246, Mesop_6264.
(S)-3-Hydroxybutanoyl-CoA <=> Acetoacetyl-CoA. (S)-3-Hydroxybutanoyl-CoA + NADP+ <=> Acetoacetyl-CoA + NADPH + H+ (R01976, EC 1.1.1.157). Catalysed by 3-hydroxybutyryl-CoA dehydrogenase: Mesop_1623.
L-Glutamate <=> L-Glutamine. 2 L-Glutamate + NADP+ <=> L-Glutamine + 2-Oxoglutarate + NADPH + H+ (R00114, EC 1.4.1.13). Catalysed by glutamate synthase (NADPH) large chain: Mesop_1924; glutamate synthase (NADPH) small chain: Mesop_1925.
L-Glutamate <=> 2-Oxoglutarate. L-Glutamate + NAD+ + H2O <=> 2-Oxoglutarate + Ammonia + NADH + H+ (R00243, EC 1.4.1.2). Catalysed by glutamate dehydrogenase: Mesop_1177.
2-Oxoglutarate <=> Succinyl-CoA. 2-Oxoglutarate + CoA + NAD+ <=> Succinyl-CoA + CO2 + NADH + H+ (R08549, EC 1.2.1.105). Catalysed by 2-oxoglutarate dehydrogenase E1 component: Mesop_1030; dihydrolipoyl dehydrogenase: Mesop_0914, Mesop_1035, Mesop_4541; 2-oxoglutarate dehydrogenase E2 component (dihydrolipoamide succinyltransferase): Mesop_1031.
4-Aminobutanoate <=> Succinate semialdehyde. 4-Aminobutanoate + 2-Oxoglutarate <=> Succinate semialdehyde + L-Glutamate (R01648, EC 2.6.1.19). Catalysed by 4-aminobutyrate aminotransferase: Mesop_0044, Mesop_2670.
L-Glutamate <=> L-Glutamyl-tRNA(Glu). tRNA(Glu) + L-Glutamate + ATP <=> L-Glutamyl-tRNA(Glu) + Diphosphate + AMP (R05578, EC 6.1.1.17). Catalysed by glutamyl-tRNA synthetase: Mesop_4130, Mesop_4269.
(S)-4-Amino-5-oxopentanoate <=> 5-Aminolevulinate. 5-Aminolevulinate <=> (S)-4-Amino-5-oxopentanoate (R02272, EC 5.4.3.8). Catalysed by glutamate-1-semialdehyde 2,1-aminomutase: Mesop_0341, Mesop_6322.
5-Aminolevulinate <=> Porphobilinogen. 2 5-Aminolevulinate <=> Porphobilinogen + 2 H2O (R00036, EC 4.2.1.24). Catalysed by porphobilinogen synthase: Mesop_4941.
Porphobilinogen <=> Hydroxymethylbilane. 4 Porphobilinogen + H2O <=> Hydroxymethylbilane + 4 Ammonia (R00084, EC 2.5.1.61). Catalysed by hydroxymethylbilane synthase: Mesop_1087.
Hydroxymethylbilane <=> Uroporphyrinogen III. Hydroxymethylbilane <=> Uroporphyrinogen III + H2O (R03165, EC 4.2.1.75). Catalysed by uroporphyrinogen-III synthase: Mesop_1088.
Uroporphyrinogen III <=> Precorrin 2. 2 S-Adenosyl-L-methionine + Uroporphyrinogen III <=> 2 S-Adenosyl-L-homocysteine + Precorrin 2 (R03194, EC 2.1.1.107). Catalysed by uroporphyrin-III C-methyltransferase / precorrin-2 dehydrogenase / sirohydrochlorin ferrochelatase: Mesop_1768; uroporphyrin-III C-methyltransferase: Mesop_3667.
Precorrin 2 <=> Sirohydrochlorin. Precorrin 2 + NAD+ <=> Sirohydrochlorin + NADH + H+ (R03947, EC 1.3.1.76). Catalysed by uroporphyrin-III C-methyltransferase / precorrin-2 dehydrogenase / sirohydrochlorin ferrochelatase: Mesop_1768.
Isocitrate <=> Glyoxylate. Isocitrate <=> Succinate + Glyoxylate (R00479, EC 4.1.3.1). Catalysed by isocitrate/methylisocitrate lyase: Mesop_2550.
3-Phospho-D-glycerate <=> 3-Phosphonooxypyruvate. 3-Phospho-D-glycerate + NAD+ <=> 3-Phosphonooxypyruvate + NADH + H+ (R01513, EC 1.1.1.95). Catalysed by D-3-phosphoglycerate dehydrogenase / 2-oxoglutarate reductase: Mesop_1331, Mesop_1704, Mesop_5789, Mesop_5910.
D-Fructose 6-phosphate <=> D-Erythrose 4-phosphate. D-Fructose 6-phosphate + Orthophosphate <=> Acetyl phosphate + D-Erythrose 4-phosphate + H2O (R00761, EC 4.1.2.22). Catalysed by xylulose-5-phosphate/fructose-6-phosphate phosphoketolase: Mesop_2998.
D-Fructose 6-phosphate <=> D-Fructose 1,6-bisphosphate. Diphosphate + D-Fructose 6-phosphate <=> Orthophosphate + D-Fructose 1,6-bisphosphate (R00764, EC 2.7.1.90). Catalysed by ATP-dependent phosphofructokinase / diphosphate-dependent phosphofructokinase: Mesop_0454.
D-Ribose 5-phosphate <=> 5-Phospho-alpha-D-ribose 1-diphosphate. ATP + D-Ribose 5-phosphate <=> AMP + 5-Phospho-alpha-D-ribose 1-diphosphate (R01049, EC 2.7.6.1). Catalysed by ribose-phosphate pyrophosphokinase: Mesop_2293.
L-Lysine <=> N6-Hydroxy-L-lysine. L-Lysine + Oxygen + NADPH + H+ <=> N6-Hydroxy-L-lysine + NADP+ + H2O (R00448, EC 1.14.13.59). Catalysed by lysine N6-hydroxylase: Mesop_6383.
D-Lysine <=> 6-Amino-2-oxohexanoate. D-Lysine + 2-Oxo acid <=> 6-Amino-2-oxohexanoate + D-Amino acid (R02851, EC 2.6.1.21). Catalysed by D-alanine transaminase: Mesop_4530.
L-Serine <=> O-Acetyl-L-serine. L-Serine + Acetyl-CoA <=> O-Acetyl-L-serine + CoA (R00586, EC 2.3.1.30). Catalysed by serine O-acetyltransferase: Mesop_4710.
Hydrogen sulfide + O-Acetyl-L-serine <=> Acetate + L-Cysteine. O-Acetyl-L-serine + Hydrogen sulfide <=> L-Cysteine + Acetate (R00897, EC 2.5.1.47). Catalysed by cysteine synthase: Mesop_0768, Mesop_0805, Mesop_4520, Mesop_4573.
L-Serine <=> 5,10-Methylenetetrahydromethanopterin. L-Serine + 5,6,7,8-Tetrahydromethanopterin <=> 5,10-Methylenetetrahydromethanopterin + Glycine + H2O (R09099, EC 2.1.2.1). Catalysed by glycine hydroxymethyltransferase: Mesop_4931, Mesop_6217.
2-Phospho-D-glycerate <=> 3-Phospho-D-glycerate (R01518, EC 5.4.2.11). Catalysed by 2,3-bisphosphoglycerate-dependent phosphoglycerate mutase: Mesop_0783.
alpha-D-Glucose 6-phosphate <=> beta-D-Fructose 6-phosphate (R02740, EC 5.3.1.9). Catalysed by glucose-6-phosphate isomerase: Mesop_0127.
Homogentisate <=> 4-Maleylacetoacetate. Homogentisate + Oxygen <=> 4-Maleylacetoacetate (R02519, EC 1.13.11.5). Catalysed by homogentisate 1,2-dioxygenase: Mesop_5019.
4-Maleylacetoacetate <=> 4-Fumarylacetoacetate (R03181, EC 5.2.1.2). Catalysed by maleylacetoacetate isomerase: Mesop_3937.
3-Fumarylpyruvate <=> Fumarate + Pyruvate. 3-Fumarylpyruvate + H2O <=> Fumarate + Pyruvate (R01085, EC 3.7.1.20). Catalysed by fumarylpyruvate hydrolase: Mesop_3938.
3,4-Dihydroxybenzoate <=> 3-Carboxy-cis,cis-muconate. 3,4-Dihydroxybenzoate + Oxygen <=> 3-Carboxy-cis,cis-muconate (R01631, EC 1.13.11.3). Catalysed by protocatechuate 3,4-dioxygenase, alpha subunit: Mesop_5854; protocatechuate 3,4-dioxygenase, beta subunit: Mesop_5855.
Formate <=> CO2. Formate + NAD+ <=> H+ + CO2 + NADH (R00519, EC 1.17.1.9). Catalysed by formate dehydrogenase major subunit: Mesop_0142; formate dehydrogenase iron-sulfur subunit: Mesop_0141; formate dehydrogenase subunit delta: Mesop_0144; formate dehydrogenase subunit gamma: Mesop_0140.
4-Hydroxybenzoate <=> 3,4-Dihydroxybenzoate. 4-Hydroxybenzoate + Oxygen + NADPH + H+ <=> 3,4-Dihydroxybenzoate + NADP+ + H2O (R01298, EC 1.14.13.2). Catalysed by p-hydroxybenzoate 3-monooxygenase: Mesop_5852.
2,3-Dihydroxytoluene <=> 2-Hydroxy-6-keto-2,4-heptadienoate. 2,3-Dihydroxytoluene + Oxygen <=> 2-Hydroxy-6-keto-2,4-heptadienoate (R04089, EC 1.13.11.2). Catalysed by catechol 2,3-dioxygenase: Mesop_4788.
6-Hydroxynicotinate <=> 6-Oxo-1,4,5,6-tetrahydronicotinate. 6-Hydroxynicotinate + Reduced ferredoxin <=> 6-Oxo-1,4,5,6-tetrahydronicotinate + Oxidized ferredoxin (R03164, EC 1.3.7.1). Catalysed by 6-hydroxynicotinate reductase: Mesop_0593.
6-Oxo-1,4,5,6-tetrahydronicotinate <=> 2-Formylglutarate. 6-Oxo-1,4,5,6-tetrahydronicotinate + 2 H2O <=> 2-Formylglutarate + Ammonia (R07984, EC 3.5.2.18). Catalysed by enamidase: Mesop_5964.
Formaldehyde <=> S-(Hydroxymethyl)glutathione. Glutathione + Formaldehyde <=> S-(Hydroxymethyl)glutathione (R06982, EC 4.4.1.22). Catalysed by S-(hydroxymethyl)glutathione synthase: Mesop_4082.
S-(Hydroxymethyl)glutathione <=> S-Formylglutathione. S-(Hydroxymethyl)glutathione + NAD+ <=> S-Formylglutathione + NADH + H+ (R06983, EC 1.1.1.284). Catalysed by S-(hydroxymethyl)glutathione dehydrogenase / alcohol dehydrogenase: Mesop_4083.
S-Formylglutathione <=> Formate. S-Formylglutathione + H2O <=> Formate + Glutathione (R00527, EC 3.1.2.12). Catalysed by S-formylglutathione hydrolase: Mesop_5973.
Methylamine <=> N-Methyl-L-glutamate. Methylamine + L-Glutamate <=> Ammonia + N-Methyl-L-glutamate (R01586, EC 2.1.1.21). Catalysed by methylamine---glutamate N-methyltransferase subunit A: Mesop_5736; methylamine---glutamate N-methyltransferase subunit B: Mesop_5737; methylamine---glutamate N-methyltransferase subunit C: Mesop_5738.
N-Methyl-L-glutamate <=> Formaldehyde. N-Methyl-L-glutamate + Acceptor + H2O <=> L-Glutamate + Formaldehyde + Reduced acceptor (R00609, EC 1.5.99.5). Catalysed by methylglutamate dehydrogenase subunit A: Mesop_2589, Mesop_3830, Mesop_5740; methylglutamate dehydrogenase subunit B: Mesop_2588, Mesop_3829, Mesop_5741; methylglutamate dehydrogenase subunit C: Mesop_2587, Mesop_3828, Mesop_5743; methylglutamate dehydrogenase subunit D: Mesop_2586, Mesop_3827, Mesop_5744.
D-Gluconic acid <=> 6-Phospho-D-gluconate. ATP + D-Gluconic acid <=> ADP + 6-Phospho-D-gluconate (R01737, EC 2.7.1.12). Catalysed by gluconokinase: Mesop_2889, Mesop_3443.
2-Dehydro-3-deoxy-D-gluconate <=> (4S)-4,6-Dihydroxy-2,5-dioxohexanoate. 2-Dehydro-3-deoxy-D-gluconate + NAD+ <=> (4S)-4,6-Dihydroxy-2,5-dioxohexanoate + NADH + H+ (R01542, EC 1.1.1.127). Catalysed by 2-dehydro-3-deoxy-D-gluconate 5-dehydrogenase: Mesop_1219.
L-Aspartate 4-semialdehyde <=> (2S,4S)-4-Hydroxy-2,3,4,5-tetrahydrodipicolinate. L-Aspartate 4-semialdehyde + Pyruvate <=> (2S,4S)-4-Hydroxy-2,3,4,5-tetrahydrodipicolinate + H2O (R10147, EC 4.3.3.7). Catalysed by 4-hydroxy-tetrahydrodipicolinate synthase: Mesop_0279, Mesop_2761, Mesop_5335.
5-Hydroxyectoine <=> (2S,3S)-2-Acetamido-3-hydroxy-4-aminobutyrate. 5-Hydroxyectoine + H2O <=> (2S,3S)-2-Acetamido-3-hydroxy-4-aminobutyrate (R13638, EC 3.5.4.44). Catalysed by ectoine hydrolase: Mesop_4848, Mesop_5921.
(2S,3S)-2-Acetamido-3-hydroxy-4-aminobutyrate <=> 4-Amino-L-allothreonine. (2S,3S)-2-Acetamido-3-hydroxy-4-aminobutyrate + H2O <=> 4-Amino-L-allothreonine + Acetate (R13639, EC 3.5.1.125). Catalysed by N2-acetyl-L-2,4-diaminobutanoate deacetylase: Mesop_5920, Mesop_6295.
2-Oxohept-3-enedioate <=> 2,4-Dihydroxyhept-2-enedioate. 2-Oxohept-3-enedioate + H2O <=> 2,4-Dihydroxyhept-2-enedioate (R04132, EC 4.2.1.-). Catalysed by 2-oxo-hept-3-ene-1,7-dioate hydratase: Mesop_0695.
3-Hydroxypimeloyl-CoA <=> 3-Oxopimeloyl-CoA. 3-Hydroxypimeloyl-CoA + NAD+ <=> 3-Oxopimeloyl-CoA + NADH + H+ (R05305, EC 1.1.1.35). Catalysed by 3-hydroxyacyl-CoA dehydrogenase / enoyl-CoA hydratase / 3-hydroxybutyryl-CoA epimerase: Mesop_6649; 3-hydroxyacyl-CoA dehydrogenase: Mesop_1107.
Dimethylamine <=> Methylamine. Dimethylamine + H2O + Electron-transferring flavoprotein <=> Methylamine + Formaldehyde + Reduced electron-transferring flavoprotein (R01588, EC 1.5.8.1). Catalysed by dimethylamine/trimethylamine dehydrogenase: Mesop_5984.
Trimethylamine <=> Dimethylamine. Trimethylamine + H2O + Electron-transferring flavoprotein <=> Dimethylamine + Formaldehyde + Reduced electron-transferring flavoprotein (R02511, EC 1.5.8.2). Catalysed by dimethylamine/trimethylamine dehydrogenase: Mesop_5984.
Xanthine <=> Urate. Xanthine + NAD+ + H2O <=> Urate + NADH + H+ (R02103, EC 1.17.1.4). Catalysed by xanthine dehydrogenase YagR molybdenum-binding subunit: Mesop_3024, Mesop_3261, Mesop_3264; xanthine dehydrogenase YagS FAD-binding subunit: Mesop_3023, Mesop_3262, Mesop_3265; xanthine dehydrogenase small subunit: Mesop_0353; xanthine dehydrogenase large subunit: Mesop_0352; xanthine dehydrogenase YagT iron-sulfur-binding subunit: Mesop_3022, Mesop_3263, Mesop_3266.
5-Hydroxyisourate <=> 5-Hydroxy-2-oxo-4-ureido-2,5-dihydro-1H-imidazole-5-carboxylate. 5-Hydroxyisourate + H2O <=> 5-Hydroxy-2-oxo-4-ureido-2,5-dihydro-1H-imidazole-5-carboxylate (R06601, EC 3.5.2.17). Catalysed by 5-hydroxyisourate hydrolase: Mesop_0354.
(S)-Allantoin <=> Allantoate. (S)-Allantoin + H2O <=> Allantoate (R02425, EC 3.5.2.5). Catalysed by allantoinase: Mesop_0355.
Urea <=> HCO3- + Ammonia. Urea + 2 H2O <=> HCO3- + 2 Ammonia (R13420, EC 3.5.1.5). Catalysed by urease subunit alpha: Mesop_0548; urease subunit beta: Mesop_0545; urease subunit gamma: Mesop_0542.
Ammonia <=> L-Glutamine. ATP + L-Glutamate + Ammonia <=> ADP + Orthophosphate + L-Glutamine (R00253, EC 6.3.1.2). Catalysed by glutamine synthetase: Mesop_0342, Mesop_1120, Mesop_1881, Mesop_2546, Mesop_2672, Mesop_4582, Mesop_4584, Mesop_5802.
(S)-Ureidoglycine <=> (S)-Ureidoglycolate. (S)-Ureidoglycine + H2O <=> (S)-Ureidoglycolate + Ammonia (R05554, EC 3.5.3.26). Catalysed by (S)-ureidoglycine aminohydrolase: Mesop_0356.
Acrylic acid <=> Propenoyl-CoA. Acetyl-CoA + Acrylic acid <=> Acetate + Propenoyl-CoA (R05509, EC 2.8.3.12). Catalysed by glutaconate CoA-transferase, subunit A: Mesop_1123, Mesop_2668; glutaconate CoA-transferase, subunit B: Mesop_1124.
Acrylic acid <=> Acrylamide. Acrylic acid + Ammonia <=> Acrylamide + H2O (R05551, EC 3.5.1.4). Catalysed by amidase: Mesop_0168, Mesop_0633, Mesop_0931, Mesop_1809, Mesop_1963, Mesop_3046, Mesop_4666, Mesop_6311.
Acrylamide <=> Acrylonitrile. Acrylamide <=> Acrylonitrile + H2O (R05379, EC 4.2.1.84). Catalysed by nitrile hydratase subunit alpha: Mesop_3638; nitrile hydratase subunit beta: Mesop_3639.
3'-Phosphoadenylyl sulfate <=> Adenylyl sulfate. 3'-Phosphoadenylyl sulfate + H2O <=> Adenylyl sulfate + Orthophosphate (R00508, EC 3.1.3.7). Catalysed by 3'(2'), 5'-bisphosphate nucleotidase: Mesop_5462.
Sulfite <=> Sulfate. Sulfite + Quinone + H2O <=> Sulfate + Hydroquinone (R11487, EC 1.8.5.6). Catalysed by sulfite dehydrogenase (quinone) subunit SoeA: Mesop_6660; sulfite dehydrogenase (quinone) subunit SoeB: Mesop_6661; sulfite dehydrogenase (quinone) subunit SoeC: Mesop_6662.
O-Succinyl-L-homoserine + Hydrogen sulfide <=> L-Homocysteine + Succinate (R01288, EC 2.5.1.-). Catalysed by O-succinylhomoserine sulfhydrylase: Mesop_6629.
